One subsystem of blankName (saracardoso/Metabolic_Models), a genome-scale metabolic model of Homo sapiens: 4034 reactions and 586 genes (part 9 of 22).

- threonine [cytosol] + tryptophan [extracellular] ⇌ threonine [extracellular] + tryptophan [cytosol]. MAR05530, encoded by SLC7A5 or ABCA1. PMID 14770309, 14770310. MetaNetX MNXR105568.
- threonine [cytosol] + valine [extracellular] ⇌ threonine [extracellular] + valine [cytosol]. MAR05572, encoded by SLC7A5. PMID 14770309, 14770310. MetaNetX MNXR105601.
- Na+ [extracellular] + serine [cytosol] + threonine [extracellular] → Na+ [cytosol] + serine [extracellular] + threonine [cytosol]. MAR05785, encoded by SLC7A6 or SLC1A5 or SLC1A4. PMID 14770309, 14770310. MetaNetX MNXR104847.
- serine [cytosol] + valine [extracellular] ⇌ serine [extracellular] + valine [cytosol]. MAR05508, encoded by SLC7A5. PMID 14770309, 14770310. MetaNetX MNXR105547.
- Na+ [extracellular] + serine [extracellular] + tryptophan [cytosol] → Na+ [cytosol] + serine [cytosol] + tryptophan [extracellular]. MAR05636, encoded by SLC7A6 or SLC7A5. PMID 14770309, 14770310. MetaNetX MNXR105651.
- Na+ [extracellular] + serine [cytosol] + tryptophan [extracellular] → Na+ [cytosol] + serine [extracellular] + tryptophan [cytosol]. MAR05665, encoded by SLC7A6 or SLC7A5. PMID 14770309, 14770310. MetaNetX MNXR105677.
- Na+ [extracellular] + serine [extracellular] + tyrosine [cytosol] → Na+ [cytosol] + serine [cytosol] + tyrosine [extracellular]. MAR05638, encoded by SLC7A6 or SLC7A5. PMID 14770309, 14770310. MetaNetX MNXR105653.
- Na+ [extracellular] + serine [cytosol] + tyrosine [extracellular] → Na+ [cytosol] + serine [extracellular] + tyrosine [cytosol]. MAR05695, encoded by SLC7A6. PMID 14770309, 14770310. MetaNetX MNXR105707. Closed in the default model.
- Na+ [extracellular] + serine [extracellular] + valine [cytosol] → Na+ [cytosol] + serine [cytosol] + valine [extracellular]. MAR05643, encoded by SLC7A6 or SLC7A5. PMID 14770309, 14770310. MetaNetX MNXR105656.
- Na+ [extracellular] + serine [cytosol] + valine [extracellular] → Na+ [cytosol] + serine [extracellular] + valine [cytosol]. MAR05770, encoded by SLC7A6. PMID 14770309, 14770310. MetaNetX MNXR105772. Closed in the default model.
- Na+ [extracellular] + serine [extracellular] + threonine [cytosol] → Na+ [cytosol] + serine [cytosol] + threonine [extracellular]. MAR05644, encoded by SLC7A6 or SLC1A5 or SLC1A4. PMID 14770309, 14770310. MetaNetX MNXR104349.
- cystine [extracellular] + serine [cytosol] → cystine [cytosol] + serine [extracellular]. MAR08687, encoded by SLC7A9 and SLC7A6 and SLC3A1. MetaNetX MNXR97039. Closed in the default model.
- H+ [extracellular] + serine [extracellular] → H+ [cytosol] + serine [cytosol]. MAR06374, encoded by SLC36A1 or SLC36A4 or SLC36A3 or SLC36A2. PMID 12748860. MetaNetX MNXR104352. Closed in the default model.
- serine [cytosol] → serine [mitochondria]. MAR05114, encoded by SFXN1 or SFXN3. PMID 30442778. MetaNetX MNXR104354.
- serine [cytosol] → serine [peroxisome]. MAR04468, no gene assigned. MetaNetX MNXR104354. Closed in the default model.
- Na+ [extracellular] + serine [extracellular] → Na+ [cytosol] + serine [cytosol]. MAR06375, encoded by SLC6A15 or SLC38A1 or SLC38A2 or SLC38A4 or SLC6A19 or SLC6A14. PMID 12845534, 10823827, 11452978, 15632147. MetaNetX MNXR104346. Closed in the default model.
- H+ [cytosol] + Na+ [extracellular] + serine [extracellular] → H+ [extracellular] + Na+ [cytosol] + serine [cytosol]. MAR06381, encoded by SLC38A5 or SLC38A1 or SLC38A2 or SLC38A4 or SLC6A14. PMID 12845534. MetaNetX MNXR104346. Closed in the default model.
- H+ [cytosol] + 2 Na+ [extracellular] + serine [extracellular] → H+ [extracellular] + 2 Na+ [cytosol] + serine [cytosol]. MAR08735, encoded by SLC38A5. MetaNetX MNXR104353.
- chloride [extracellular] + 2 Na+ [extracellular] + serine [extracellular] → chloride [cytosol] + 2 Na+ [cytosol] + serine [cytosol]. MAR09600, encoded by SLC6A9 or SLC6A14. Closed in the default model.
- chloride [extracellular] + Na+ [extracellular] + serine [extracellular] → chloride [cytosol] + Na+ [cytosol] + serine [cytosol]. Serine Transport by B0At3, encoded by CLTRN and SLC6A18. Closed in the default model.
- Na+ [extracellular] + threonine [extracellular] + tryptophan [cytosol] → Na+ [cytosol] + threonine [cytosol] + tryptophan [extracellular]. MAR05787, encoded by SLC7A6. PMID 14770309, 14770310. MetaNetX MNXR105786. Closed in the default model.
- threonine [cytosol] + tyrosine [extracellular] → threonine [extracellular] + tyrosine [cytosol]. MAR05547, encoded by SLC7A5 or SLC4A5. PMID 14770309, 14770310. MetaNetX MNXR105578. Closed in the default model.
- Na+ [extracellular] + threonine [extracellular] + tyrosine [cytosol] → Na+ [cytosol] + threonine [cytosol] + tyrosine [extracellular]. MAR05789, encoded by SLC7A6. PMID 14770309, 14770310. MetaNetX MNXR105788. Closed in the default model.
- Na+ [extracellular] + threonine [cytosol] + tryptophan [extracellular] → Na+ [cytosol] + threonine [extracellular] + tryptophan [cytosol]. MAR05674, encoded by SLC7A6 or SLC7A5. PMID 14770309, 14770310. MetaNetX MNXR105686.
- Na+ [extracellular] + proline [cytosol] + threonine [extracellular] → Na+ [cytosol] + proline [extracellular] + threonine [cytosol]. MAR05792, encoded by SLC7A6. PMID 14770309, 14770310. MetaNetX MNXR105790. Closed in the default model.
- Na+ [extracellular] + proline [extracellular] + tryptophan [cytosol] → Na+ [cytosol] + proline [cytosol] + tryptophan [extracellular]. MAR05742, encoded by SLC7A6. PMID 14770309, 14770310. MetaNetX MNXR105749. Closed in the default model.
- Na+ [extracellular] + proline [cytosol] + tryptophan [extracellular] → Na+ [cytosol] + proline [extracellular] + tryptophan [cytosol]. MAR05671, encoded by SLC7A6 or SLC7A5. PMID 14770309, 14770310. MetaNetX MNXR105683.
- Na+ [extracellular] + proline [extracellular] + tyrosine [cytosol] → Na+ [cytosol] + proline [cytosol] + tyrosine [extracellular]. MAR05744, encoded by SLC7A6. PMID 14770309, 14770310. MetaNetX MNXR105751. Closed in the default model.
- Na+ [extracellular] + proline [cytosol] + tyrosine [extracellular] → Na+ [cytosol] + proline [extracellular] + tyrosine [cytosol]. MAR05701, encoded by SLC7A6. PMID 14770309, 14770310. MetaNetX MNXR105713. Closed in the default model.
- Na+ [extracellular] + proline [extracellular] + valine [cytosol] → Na+ [cytosol] + proline [cytosol] + valine [extracellular]. MAR05748, encoded by SLC7A6. PMID 14770309, 14770310. MetaNetX MNXR105755. Closed in the default model.
- Na+ [extracellular] + proline [cytosol] + valine [extracellular] → Na+ [cytosol] + proline [extracellular] + valine [cytosol]. MAR05777, encoded by SLC7A6. PMID 14770309, 14770310. MetaNetX MNXR105779. Closed in the default model.
- Na+ [extracellular] + proline [extracellular] + threonine [cytosol] → Na+ [cytosol] + proline [cytosol] + threonine [extracellular]. MAR05749, encoded by SLC7A6. PMID 14770309, 14770310. MetaNetX MNXR105756. Closed in the default model.
- glutamate [mitochondria] + proline [cytosol] → glutamate [cytosol] + proline [mitochondria]. MAR04963, no gene assigned. PMID 11004451, 8898903. MetaNetX MNXR105403.
- cystine [extracellular] + glutamate [cytosol] → cystine [cytosol] + glutamate [extracellular]. MAR04931, encoded by SLC7A11 and SLC3A2. PMID 14770309, 14770310. MetaNetX MNXR97013.
- glutamate [extracellular] + H+ [extracellular] + K+ [cytosol] + 3 Na+ [extracellular] → glutamate [cytosol] + H+ [cytosol] + K+ [extracellular] + 3 Na+ [cytosol]. MAR04932, encoded by SLC1A3 or SLC1A6 or SLC1A1 or SLC1A2 or SLC1A7. PMID 14530974. MetaNetX MNXR100302. Closed in the default model.
- ATP [cytosol] + glutamate [cytosol] + H2O [cytosol] → ADP [cytosol] + glutamate [extracellular] + H+ [cytosol] + Pi [cytosol]. MAR05332, encoded by SLC17A6 or SLC17A7 or SLC17A8. MetaNetX MNXR100297. Closed in the default model.
- glutamate [extracellular] + Na+ [extracellular] → glutamate [cytosol] + Na+ [cytosol]. MAR05330, encoded by SLC1A3 or SLC1A6 or SLC1A1 or SLC1A2 or SLC1A7 or SLC6A19 or SLC25A20. PMID 10823827. MetaNetX MNXR100285. Closed in the default model.
- aspartate [mitochondria] + glutamate [cytosol] + H+ [inner mitochondria] → aspartate [cytosol] + glutamate [mitochondria] + H+ [mitochondria]. MAR03825, encoded by SLC25A13 or SLC25A12. PMID 14598172, 18406340. MetaNetX MNXR96084.
- aspartate [cytosol] → aspartate [extracellular]. MAR09737, no gene assigned. Closed in the default model.
- aspartate [extracellular] + Na+ [extracellular] → aspartate [cytosol] + Na+ [cytosol]. MAR05328, encoded by SLC1A3 or SLC1A6 or SLC1A1 or SLC1A2 or SLC25A20. PMID 10823827. MetaNetX MNXR96086.
- 3-sulfinoalanine [cytosol] + aspartate [mitochondria] ⇌ 3-sulfinoalanine [mitochondria] + aspartate [cytosol]. MAR03863, encoded by SLC25A13 or SLC25A12. MetaNetX MNXR94977.
- 3-sulfinoalanine [mitochondria] + glutamate [cytosol] + H+ [inner mitochondria] → 3-sulfinoalanine [cytosol] + glutamate [mitochondria] + H+ [mitochondria]. MAR03864, encoded by SLC25A13 or SLC25A12.
- aspartate [extracellular] + H+ [extracellular] + K+ [cytosol] + 3 Na+ [extracellular] → aspartate [cytosol] + H+ [cytosol] + K+ [extracellular] + 3 Na+ [cytosol]. MAR05447, encoded by SLC1A3 or SLC1A6 or SLC1A1 or SLC1A2 or SLC1A7. PMID 14530974. MetaNetX MNXR96108. Closed in the default model.
- aspartate [extracellular] + Na+ [extracellular] + proline [cytosol] → aspartate [cytosol] + Na+ [cytosol] + proline [extracellular]. Aspartate Intake by System Asct-1 Transporter, encoded by SLC1A4. PMID 14502423, 11824937. MetaNetX MNXR96096. Closed in the default model.
- H+ [extracellular] + proline [extracellular] → H+ [cytosol] + proline [cytosol]. MAR06373, encoded by SLC36A1 or SLC36A4 or SLC36A3 or SLC36A2. PMID 12748860. MetaNetX MNXR103211. Closed in the default model.
- proline [cytosol] + H+ [inner mitochondria] → H+ [mitochondria] + proline [mitochondria]. MAR05125, no gene assigned. PMID 11004451. MetaNetX MNXR103213. Closed in the default model.
- proline [mitochondria] + H+ [inner mitochondria] → H+ [mitochondria] + proline [cytosol]. MAR05126, no gene assigned. MetaNetX MNXR103213. Closed in the default model.
- H+ [lysosome] + proline [lysosome] ⇌ H+ [cytosol] + proline [cytosol]. Transport of L-Proline   via Proton Symport, Reversible, Lysosomal (EC 1.14.11.2), encoded by SLC36A1. PMID 11390972, 11959859. MetaNetX MNXR103211.
- proline [cytosol] → proline [mitochondria]. Transport of L-Proline, Mitochondrial (EC 1.5.99.8), no gene assigned. MetaNetX MNXR103213. Closed in the default model.
- H2O + L-Prolinylglycine ⇌ glycine + proline in the cytosol. Hydrolysis of Glycylproline, encoded by PEPD. PMID 15552267. MetaNetX MNXR95829.
- H2O + Glycyl-Glycine ⇌ 2 glycine in the cytosol. Hydrolysis of Glycylycine for Uptake, encoded by CNDP2 or CNDP1. PMID 6993048, 4652039, 4919261, 20178671, 12473676. MetaNetX MNXR100345.
- H2O + Glycylsarcosine ⇌ glycine + sarcosine in the cytosol. Hydrolysis of Glycylsarcosine for Uptake, encoded by TPP1. PMID 6746633, 4778946, 7171621, 3293467. MetaNetX MNXR100361.
- H2O + Glycylleucine ⇌ glycine + leucine in the cytosol. Hydrolysis of Glycylleucine, encoded by DPEP1 or CNDP2. PMID 4074331, 964683. MetaNetX MNXR100349.
- H2O + Glycylproline ⇌ glycine + proline in the cytosol. Hydrolysis of Prolylglycine, encoded by PEPD. PMID 14580160, 2317925, 18340504. MetaNetX MNXR100360.
- glutamate [extracellular] + Na+ [extracellular] + proline [cytosol] → glutamate [cytosol] + Na+ [cytosol] + proline [extracellular]. Glutamate Intake by System Asct-1 Transporter, encoded by SLC1A4. PMID 14502423, 11824937. MetaNetX MNXR100286. Closed in the default model.
- glutamate [cytosol] + H+ [cytosol] → glutamate [mitochondria] + H+ [mitochondria]. MAR05122, encoded by SLC25A22 or SLC25A18. PMID 14598172, 8132483. MetaNetX MNXR100300. Closed in the default model.
- glutamate [cytosol] → glutamate [endoplasmic reticulum]. MAR08888, no gene assigned. MetaNetX MNXR100301. Closed in the default model.
- glutamate [cytosol] + orotate [extracellular] → glutamate [extracellular] + orotate [cytosol]. Orotate-Glutamate Antiport (EC 3.1.1.31), encoded by SLC22A7. MetaNetX MNXR102228. Closed in the default model.
- chloride [extracellular] + glutamate [extracellular] + Na+ [extracellular] → chloride [cytosol] + glutamate [cytosol] + Na+ [cytosol]. Glutamate Transport by B0At3, encoded by CLTRN and SLC6A18. Closed in the default model.
- orotate [cytosol] ⇌ orotate [extracellular]. MAR04875, no gene assigned. PMID 7419607. MetaNetX MNXR102230.
- H+ [extracellular] + orotate [extracellular] → H+ [cytosol] + orotate [cytosol]. Orotate Transporter, no gene assigned. PMID 21749716. MetaNetX MNXR102227. Closed in the default model.
- 2 Na+ [extracellular] + proline [extracellular] → 2 Na+ [cytosol] + proline [cytosol]. MAR08938, encoded by SLC6A7. Closed in the default model.
- chloride [extracellular] + Na+ [extracellular] + proline [extracellular] → chloride [cytosol] + Na+ [cytosol] + proline [cytosol]. MAR09617, encoded by SLC6A7. Closed in the default model.
- chloride [extracellular] + 2 Na+ [extracellular] + proline [extracellular] → chloride [cytosol] + 2 Na+ [cytosol] + proline [cytosol]. Transport of L-Proline by the Apical Imino Amino Acid Transporters, encoded by CLTRN and SLC6A20. PMID 19657969, 15632147, 18195088, 18400692. MetaNetX MNXR103192. Closed in the default model.
- sarcosine [cytosol] ⇌ sarcosine [extracellular]. MAR04982, no gene assigned. PMID 11004451, 4684694, 5096515, 7388024. MetaNetX MNXR104273.
- sarcosine [cytosol] ⇌ sarcosine [mitochondria]. MAR08731, no gene assigned. MetaNetX MNXR104273.
- sarcosine [cytosol] → sarcosine [peroxisome]. MAR03850, no gene assigned. Closed in the default model.
- Na+ [extracellular] + threonine [extracellular] + valine [cytosol] → Na+ [cytosol] + threonine [cytosol] + valine [extracellular]. MAR05794, encoded by SLC7A6. PMID 14770309, 14770310. MetaNetX MNXR105791. Closed in the default model.
- Na+ [extracellular] + threonine [cytosol] + tyrosine [extracellular] → Na+ [cytosol] + threonine [extracellular] + tyrosine [cytosol]. MAR05704, encoded by SLC7A6. PMID 14770309, 14770310. MetaNetX MNXR105716. Closed in the default model.
- chloride [extracellular] + 2 Na+ [extracellular] + threonine [extracellular] → chloride [cytosol] + 2 Na+ [cytosol] + threonine [cytosol]. Transport of L-Threonine by Atb0 Transporter, encoded by SLC6A14. PMID 18195088. MetaNetX MNXR104837. Closed in the default model.
- Na+ [extracellular] + threonine [cytosol] + valine [extracellular] → Na+ [cytosol] + threonine [extracellular] + valine [cytosol]. MAR05779, encoded by SLC7A6. PMID 14770309, 14770310. MetaNetX MNXR105781. Closed in the default model.
- valine [cytosol] → valine [extracellular]. MAR05089, encoded by (SLC7A8 and SLC3A2) or SLC7A2 or SLC7A5 or SLC36A1 or SLC7A1 or SLC43A1 or SLC7A7 or SLC7A3 or SLC43A2. PMID 12930836, 16288981, 911815, 10049700, 10574970, 11389679, 11557028, 11564694, 12824232, 14574404. MetaNetX MNXR105190. Closed in the default model.
- Na+ [extracellular] + valine [extracellular] → Na+ [cytosol] + valine [cytosol]. MAR05314, encoded by SLC6A15 or SLC6A19 or SLC6A14. PMID 12930836, 17322374. MetaNetX MNXR105189. Closed in the default model.
- tryptophan [cytosol] + valine [extracellular] ⇌ tryptophan [extracellular] + valine [cytosol]. MAR05529, encoded by SLC7A5 or ABCA1. PMID 14770309, 14770310. MetaNetX MNXR105567.
- Na+ [extracellular] + tryptophan [extracellular] → Na+ [cytosol] + tryptophan [cytosol]. MAR05317, encoded by SLC6A19 or SLC6A14. MetaNetX MNXR104951. Closed in the default model.
- tryptophan [cytosol] → tryptophan [extracellular]. MAR05080, encoded by (SLC7A8 and SLC3A2) or SLC7A2 or SLC7A5 or SLC16A10 or SLC36A1 or SLC7A1 or SLC43A1 or SLC7A7 or SLC7A3 or SLC43A2. PMID 12930836, 16288981, 911815, 10049700, 10574970, 11389679, 11557028, 11564694, 12824232, 14574404. MetaNetX MNXR104949. Closed in the default model.
- tryptophan [cytosol] + tyrosine [extracellular] ⇌ tryptophan [extracellular] + tyrosine [cytosol]. MAR05524, encoded by SLC7A5. PMID 14770309, 14770310. MetaNetX MNXR105562.
- Na+ [extracellular] + tryptophan [extracellular] + tyrosine [cytosol] → Na+ [cytosol] + tryptophan [cytosol] + tyrosine [extracellular]. MAR05668, encoded by SLC7A6 or SLC7A5. PMID 14770309, 14770310. MetaNetX MNXR105680.
- Na+ [extracellular] + tryptophan [cytosol] + tyrosine [extracellular] → Na+ [cytosol] + tryptophan [extracellular] + tyrosine [cytosol]. MAR05697, encoded by SLC7A6. PMID 14770309, 14770310. MetaNetX MNXR105709. Closed in the default model.
- Na+ [extracellular] + tryptophan [extracellular] + valine [cytosol] → Na+ [cytosol] + tryptophan [cytosol] + valine [extracellular]. MAR05673, encoded by SLC7A6 or SLC7A5. PMID 14770309, 14770310. MetaNetX MNXR105685.
- Na+ [extracellular] + tryptophan [cytosol] + valine [extracellular] → Na+ [cytosol] + tryptophan [extracellular] + valine [cytosol]. MAR05772, encoded by SLC7A6. PMID 14770309, 14770310. MetaNetX MNXR105774. Closed in the default model.
- chloride [extracellular] + 2 Na+ [extracellular] + tryptophan [extracellular] → chloride [cytosol] + 2 Na+ [cytosol] + tryptophan [cytosol]. Transport of L-Tryptophan by Atb0 Transporter, encoded by SLC6A14. PMID 18195088. MetaNetX MNXR104942. Closed in the default model.
- tryptophan [cytosol] + 3-hydroxy-L-kynurenine [extracellular] ⇌ 3-hydroxy-L-kynurenine [cytosol] + tryptophan [extracellular]. Transport of 3-Hydroxy-L-Kynurenine, encoded by SLC7A5.
- chloride [extracellular] + Na+ [extracellular] + tryptophan [extracellular] → chloride [cytosol] + Na+ [cytosol] + tryptophan [cytosol]. Tyrptophan Transport by B0At3, encoded by CLTRN and SLC6A18. Closed in the default model.
- tyrosine [cytosol] + valine [extracellular] ⇌ tyrosine [extracellular] + valine [cytosol]. MAR05546, encoded by SLC7A5. PMID 14770309, 14770310. MetaNetX MNXR105577.
- Na+ [extracellular] + tyrosine [extracellular] → Na+ [cytosol] + tyrosine [cytosol]. MAR05318, encoded by SLC6A19 or SLC6A14. MetaNetX MNXR105004. Closed in the default model.
- tyrosine [cytosol] → tyrosine [extracellular]. MAR05074, encoded by (SLC7A8 and SLC3A2) or SLC7A2 or SLC7A5 or SLC16A10 or SLC36A1 or SLC7A1 or SLC43A1 or SLC7A7 or SLC7A3 or SLC43A2. PMID 12930836, 16288981, 911815, 10049700, 10574970, 11389679, 11557028, 11564694, 12824232, 14574404. MetaNetX MNXR105002. Closed in the default model.
- Na+ [extracellular] + tyrosine [extracellular] + valine [cytosol] → Na+ [cytosol] + tyrosine [cytosol] + valine [extracellular]. MAR05703, encoded by SLC7A6. PMID 14770309, 14770310. MetaNetX MNXR105715. Closed in the default model.
- Na+ [extracellular] + tyrosine [cytosol] + valine [extracellular] → Na+ [cytosol] + tyrosine [extracellular] + valine [cytosol]. MAR05774, encoded by SLC7A6. PMID 14770309, 14770310. MetaNetX MNXR105776. Closed in the default model.
- chloride [extracellular] + 2 Na+ [extracellular] + tyrosine [extracellular] → chloride [cytosol] + 2 Na+ [cytosol] + tyrosine [cytosol]. Transport of L-Tyrosine by Atb0 Transporter, encoded by SLC6A14. PMID 18195088. MetaNetX MNXR104989. Closed in the default model.
- tyrosine [cytosol] + H+ [inner mitochondria] → H+ [mitochondria] + tyrosine [mitochondria]. MAR05099, no gene assigned. PMID 12930836, 16288981, 911815, 10049700, 10574970, 11389679, 11557028, 11564694, 12824232, 14574404. MetaNetX MNXR105002. Closed in the default model.
- tyrosine [cytosol] → tyrosine [mitochondria]. Vesicular Transport, no gene assigned. PMID 10049700, 10574970, 11389679, 11557028, 11564694, 12824232, 12930836, 14574404, 16288981, 911815. MetaNetX MNXR105002. Closed in the default model.
- chloride [extracellular] + Na+ [extracellular] + tyrosine [extracellular] → chloride [cytosol] + Na+ [cytosol] + tyrosine [cytosol]. Tyrosine Transport by B0At3, encoded by CLTRN and SLC6A18. Closed in the default model.
- valine [cytosol] + H+ [inner mitochondria] → H+ [mitochondria] + valine [mitochondria]. MAR05118, no gene assigned. MetaNetX MNXR105190. Closed in the default model.
- valine [cytosol] ⇌ valine [mitochondria]. Valine Reversible Mitochondrial Transport, no gene assigned. PMID 11004451. MetaNetX MNXR105190.
- chloride [extracellular] + 2 Na+ [extracellular] + valine [extracellular] → chloride [cytosol] + 2 Na+ [cytosol] + valine [cytosol]. MAR09598, encoded by SLC6A9 or SLC6A14. Closed in the default model.
- chloride [extracellular] + Na+ [extracellular] + valine [extracellular] → chloride [cytosol] + Na+ [cytosol] + valine [cytosol]. Valine Transport by B0At3, encoded by CLTRN and SLC6A18. Closed in the default model.
- ornithine [extracellular] + threonine [cytosol] → ornithine [cytosol] + threonine [extracellular]. MAR05952, encoded by SLC7A9 and SLC7A6 and SLC3A1. PMID 14770309, 14770310. MetaNetX MNXR105946. Closed in the default model.
- threonine [cytosol] → threonine [mitochondria]. MAR05117, no gene assigned. PMID 911815, 12930836, 16288981. MetaNetX MNXR104852. Closed in the default model.
- chloride [extracellular] + methionine [extracellular] + 2 Na+ [extracellular] → chloride [cytosol] + methionine [cytosol] + 2 Na+ [cytosol]. MAR09597, encoded by SLC6A9 or SLC6A14. Closed in the default model.
- chloride [extracellular] + methionine [extracellular] + Na+ [extracellular] → chloride [cytosol] + methionine [cytosol] + Na+ [cytosol]. Methionine Transport by B0At3, encoded by CLTRN and SLC6A18. Closed in the default model.
- lysine [extracellular] + Na+ [extracellular] → lysine [cytosol] + Na+ [cytosol]. MAR08917, encoded by SLC22A5 or SLC6A14. MetaNetX MNXR101268. Closed in the default model.
- chloride [extracellular] + lysine [extracellular] + 2 Na+ [extracellular] → chloride [cytosol] + lysine [cytosol] + 2 Na+ [cytosol]. MAR09596, encoded by SLC6A9 or SLC6A14. Closed in the default model.
- H+ [cytosol] + ornithine [mitochondria] → H+ [mitochondria] + ornithine [cytosol]. MAR05105, encoded by SLC25A15 or SLC25A2. PMID 14598172, 8132483.
- citrulline [cytosol] + ornithine [mitochondria] → citrulline [mitochondria] + ornithine [cytosol]. Mitochondrial Carrier (Mc) Tcdb:2.A.29.19.1, encoded by SLC25A2. PMID 14770309, 14770310. MetaNetX MNXR105405.
- arginine [cytosol] + H+ [extracellular] + phenylalanine [extracellular] → arginine [extracellular] + H+ [cytosol] + phenylalanine [cytosol]. Transport of Phenylalanine by Y+Lat1 Or Y+Lat2 with Symport of H, encoded by (SLC7A6 and SLC3A2) or (SLC7A7 and SLC3A2). PMID 11546643, 18195088. MetaNetX MNXR102638.
- phenylalanine [cytosol] + H+ [inner mitochondria] → H+ [mitochondria] + phenylalanine [mitochondria]. MAR05115, no gene assigned. MetaNetX MNXR102635.
- phenylalanine [mitochondria] + H+ [inner mitochondria] → H+ [mitochondria] + phenylalanine [cytosol]. MAR05116, no gene assigned. MetaNetX MNXR105473. Closed in the default model.
- phenylalanine [cytosol] + kynurenine [extracellular] → kynurenine [cytosol] + phenylalanine [extracellular]. Transport of L-Kynurenine, encoded by SLC7A8. Closed in the default model.
- chloride [extracellular] + Na+ [extracellular] + phenylalanine [extracellular] → chloride [cytosol] + Na+ [cytosol] + phenylalanine [cytosol]. Phenylalanine Transport by B0At3, encoded by CLTRN and SLC6A18. Closed in the default model.
- histidine [cytosol] + H+ [inner mitochondria] → H+ [mitochondria] + histidine [mitochondria]. MAR06325, encoded by SLC25A2. MetaNetX MNXR100645.
- histidine [mitochondria] + H+ [inner mitochondria] → H+ [mitochondria] + histidine [cytosol]. MAR06326, encoded by SLC25A2. PMID 14598172, 8132483. MetaNetX MNXR100647.
- chloride [extracellular] + histidine [extracellular] + 2 Na+ [extracellular] → chloride [cytosol] + histidine [cytosol] + 2 Na+ [cytosol]. MAR09593, encoded by SLC6A9 or SLC6A14. Closed in the default model.
- glutamine [extracellular] + H+ [cytosol] + Na+ [extracellular] → glutamine [cytosol] + H+ [extracellular] + Na+ [cytosol]. MAR06380, encoded by SLC38A5 or SLC38A1 or SLC38A2 or SLC38A4 or SLC6A14. PMID 12845534. MetaNetX MNXR100261. Closed in the default model.
- D-serine [cytosol] + glutamine [extracellular] → D-serine [extracellular] + glutamine [cytosol]. MAR08733, encoded by SLC7A10 and SLC3A2. MetaNetX MNXR104336. Closed in the default model.
- D-serine [extracellular] → D-serine [cytosol]. MAR09191, encoded by SLC7A10 and SLC3A2. Rhea 29457, 29455. Closed in the default model.
- D-serine [cytosol] + glycine [extracellular] → D-serine [extracellular] + glycine [cytosol]. MAR08734, encoded by SLC7A10 and SLC3A2. MetaNetX MNXR104337. Closed in the default model.
- chloride [extracellular] + glutamine [extracellular] + 2 Na+ [extracellular] → chloride [cytosol] + glutamine [cytosol] + 2 Na+ [cytosol]. Transport of L-Glutamine by Atb0 Transporter, encoded by SLC6A14. PMID 18195088. MetaNetX MNXR100248. Closed in the default model.
- chloride [extracellular] + glutamine [extracellular] + Na+ [extracellular] → chloride [cytosol] + glutamine [cytosol] + Na+ [cytosol]. Glutamine Transport by B0At3, encoded by CLTRN and SLC6A18. Closed in the default model.
- glycine [extracellular] + H+ [cytosol] + Na+ [extracellular] → glycine [cytosol] + H+ [extracellular] + Na+ [cytosol]. MAR09606, encoded by SLC38A5.
- chloride [extracellular] + glycine [extracellular] + Na+ [extracellular] → chloride [cytosol] + glycine [cytosol] + Na+ [cytosol]. MAR09616, encoded by SLC6A5 or SLC6A9. Closed in the default model.
- putrescine [extracellular] ⇌ putrescine [cytosol]. Diffusion of Putriscine into the Endothelial Cells, no gene assigned. PMID 9505881, 11564949. MetaNetX MNXR103339.
- putrescine [cytosol] ⇌ putrescine [mitochondria]. MAR04959, no gene assigned. PMID 1526979. MetaNetX MNXR103339.
- alanine [extracellular] + Na+ [extracellular] + trans-4-hydroxy-L-proline [cytosol] → alanine [cytosol] + Na+ [cytosol] + trans-4-hydroxy-L-proline [extracellular]. Transport of Hydroxy-Proline, encoded by SLC1A4. PMID 14502423, 17475673. MetaNetX MNXR95021. Closed in the default model.
- chloride [extracellular] + 2 Na+ [extracellular] + trans-4-hydroxy-L-proline [extracellular] → chloride [cytosol] + 2 Na+ [cytosol] + trans-4-hydroxy-L-proline [cytosol]. Transport of L-Oh-Proline by the Apical Imino Amino Acid Transporters in Kidney And Intestine, encoded by CLTRN and SLC6A20. PMID 19657969, 15632147, 18195088, 18400692, 19184091. MetaNetX MNXR95046.
- trans-4-hydroxy-L-proline [extracellular] ⇌ trans-4-hydroxy-L-proline [mitochondria]. Transport of Trans-4-Hydroxy-L-Proline, no gene assigned. MetaNetX MNXR95022.
- alanine [extracellular] + chloride [extracellular] + Na+ [extracellular] → alanine [cytosol] + chloride [cytosol] + Na+ [cytosol]. Alanine Transport by B0At3, encoded by CLTRN and SLC6A18. Closed in the default model.
- beta-alanine [extracellular] + chloride [extracellular] + 2 Na+ [extracellular] → beta-alanine [cytosol] + chloride [cytosol] + 2 Na+ [cytosol]. MAR09601, encoded by SLC6A6 or SLC6A9 or SLC6A14. Closed in the default model.
- ATP [cytosol] + 3 beta-alanine [cytosol] + H2O [cytosol] → ADP [cytosol] + 3 beta-alanine [extracellular] + H+ [cytosol] + Pi [cytosol]. MAR07736, encoded by SLC32A1. MetaNetX MNXR96211.
- beta-alanine [extracellular] → beta-alanine [cytosol]. MAR04952, no gene assigned. PMID 10721894, 11787643, 12269802, 12504794, 16955229, 17401668, 18599538, 3132542, 487087, 551321, 6418146, 7731061, 8010975, 8382624, 8654117, 8899554, 911815, 917262. MetaNetX MNXR95682. Closed in the default model.
- beta-alanine [cytosol] ⇌ beta-alanine [mitochondria]. MAR04953, no gene assigned. PMID 10721894, 11787643, 12269802, 12504794, 16955229, 17401668, 18599538, 3132542, 487087, 551321, 6418146, 7731061, 8010975, 8382624, 8654117, 8899554, 911815, 917262. MetaNetX MNXR95682.
- ATP [cytosol] + beta-alanine [cytosol] + H2O [cytosol] → ADP [cytosol] + beta-alanine [extracellular] + H+ [cytosol] + Pi [cytosol]. B-Alanine Secretion via Secretory Vesicle (ATP Driven) (EC 2.3.1.65), encoded by SLC32A1. PMID 12750892, 15383652. MetaNetX MNXR96211. Closed in the default model.
- beta-alanine [extracellular] + 2 chloride [extracellular] + 3 Na+ [extracellular] → beta-alanine [cytosol] + 2 chloride [cytosol] + 3 Na+ [cytosol]. MAR09602, encoded by SLC6A12. Closed in the default model.
- beta-alanine [extracellular] + H+ [extracellular] → beta-alanine [cytosol] + H+ [cytosol]. Transport of Beta Alanine by Pat1 in Renal And Intestinal Cells, encoded by SLC36A1. PMID 17123464, 18400692, 11390972, 15345686, 18195088. Rhea 29461, 29459; MetaNetX MNXR96212. Closed in the default model.
- betaine [extracellular] + 2 chloride [extracellular] + 3 Na+ [extracellular] → betaine [cytosol] + 2 chloride [cytosol] + 3 Na+ [cytosol]. MAR09603, encoded by SLC6A12. Closed in the default model.
- 4-aminobutyrate [extracellular] + 2 chloride [extracellular] + 3 Na+ [extracellular] → 4-aminobutyrate [cytosol] + 2 chloride [cytosol] + 3 Na+ [cytosol]. MAR09604, encoded by SLC6A12. Closed in the default model.
- 3 4-aminobutyrate [cytosol] + ATP [cytosol] + H2O [cytosol] → 3 4-aminobutyrate [extracellular] + ADP [cytosol] + H+ [cytosol] + Pi [cytosol]. MAR07738, encoded by SLC32A1. MetaNetX MNXR99916.
- 4-aminobutyrate [extracellular] + 2 Na+ [extracellular] → 4-aminobutyrate [cytosol] + 2 Na+ [cytosol]. MAR04691, encoded by SLC6A13 or SLC6A12 or SLC6A11 or SLC6A1. Closed in the default model.
- 4-aminobutyrate [cytosol] ⇌ 4-aminobutyrate [mitochondria]. MAR04692, no gene assigned. MetaNetX MNXR94993.
- 4-aminobutyrate [cytosol] + ATP [cytosol] + H2O [cytosol] → 4-aminobutyrate [extracellular] + ADP [cytosol] + H+ [cytosol] + Pi [cytosol]. GABA Secretion via Secretory Vesicle (ATP Driven), encoded by SLC32A1. PMID 12750892, 15383652. MetaNetX MNXR99916. Closed in the default model.
- 4-aminobutyrate [extracellular] + H+ [extracellular] → 4-aminobutyrate [cytosol] + H+ [cytosol]. MAR08354, encoded by SLC36A1. MetaNetX MNXR94994. Closed in the default model.
- 4-aminobutyrate [extracellular] + chloride [extracellular] + 2 Na+ [extracellular] → 4-aminobutyrate [cytosol] + chloride [cytosol] + 2 Na+ [cytosol]. MAR09613, encoded by SLC6A13 or SLC6A11 or SLC6A1. Closed in the default model.
- 4-aminobutyrate [extracellular] + chloride [extracellular] + Na+ [extracellular] → 4-aminobutyrate [cytosol] + chloride [cytosol] + Na+ [cytosol]. GABA Transport by Bgt, encoded by SLC6A12. Closed in the default model.
- chloride [extracellular] + choline [extracellular] + Na+ [extracellular] → chloride [cytosol] + choline [cytosol] + Na+ [cytosol]. MAR09620, encoded by SLC5A7. Closed in the default model.
- choline [cytosol] ⇌ choline [extracellular]. MAR04954, encoded by SLC44A1 or SLC22A2 or SLC44A2 or SLC44A5 or SLC44A3 or SLC22A1 or SLC22A5 or SLC44A4. PMID 16636297, 18632827, 8707261. Rhea 32754, 32751; MetaNetX MNXR96693.
- choline [extracellular] + Na+ [extracellular] → choline [cytosol] + Na+ [cytosol]. MAR07734, encoded by SLC5A7. MetaNetX MNXR96707. Closed in the default model.
- choline [cytosol] ⇌ choline [mitochondria]. MAR08657, no gene assigned. Rhea 32754, 32751; MetaNetX MNXR96694.
- choline [cytosol] → choline [nucleus]. MAR08361, no gene assigned. Rhea 32754, 32751; MetaNetX MNXR96693. Closed in the default model.
- choline [cytosol] → choline [Golgi apparatus]. MAR08524, no gene assigned. Rhea 32754, 32751; MetaNetX MNXR96693. Closed in the default model.
- choline [cytosol] → choline [endoplasmic reticulum]. MAR08526, no gene assigned. Rhea 32754, 32751; MetaNetX MNXR96693. Closed in the default model.
- 2 chloride [extracellular] + H2O [cytosol] → 2 chloride [cytosol] + H2O [extracellular]. Chloride Transport via Hydroxide Antiport (2:1) (EC 2.7.3.2), encoded by SLC26A6. PMID 12759755. MetaNetX MNXR96768.
- chloride [extracellular] + Na+ [extracellular] + taurine [extracellular] → chloride [cytosol] + Na+ [cytosol] + taurine [cytosol]. Neurotransmitter:Sodium Symporter (Nss) Tcdb:2.A.22.3.3 (EC 2.3.1.86), encoded by SLC6A6. PMID 12719981. Closed in the default model.
- taurine [cytosol] ⇌ taurine [peroxisome]. MAR04986, encoded by SLC6A6. MetaNetX MNXR104733.
- Na+ [cytosol] + taurine [cytosol] → Na+ [peroxisome] + taurine [peroxisome]. MAR05452, encoded by SLC6A6. MetaNetX MNXR104735. Closed in the default model.
- taurine [cytosol] → taurine [extracellular]. Secretion of Taurine, no gene assigned. PMID 14992263. MetaNetX MNXR104733.
- 2 Na+ [extracellular] + taurine [extracellular] → 2 Na+ [cytosol] + taurine [cytosol]. MAR05451, encoded by SLC6A6. Closed in the default model.
- H+ [extracellular] + taurine [extracellular] → H+ [cytosol] + taurine [cytosol]. Transport of Taurine by Pat1, encoded by SLC36A1. PMID 19074966, 18195088, 18400692, 15345686, 17123464, 11416204. MetaNetX MNXR104731. Closed in the default model.
- chloride [extracellular] + 2 Na+ [extracellular] + guanidinoacetate [extracellular] → chloride [cytosol] + guanidinoacetate [cytosol] + 2 Na+ [cytosol]. Transport of Guanidinoacetic Acid, no gene assigned. Closed in the default model.
- guanidinoacetate [extracellular] ⇌ guanidinoacetate [cytosol]. Transport of Guanidinoacetic Acid, no gene assigned.
- chloride [extracellular] + 2 Na+ [extracellular] + 3-ureidopropionate [extracellular] → 3-ureidopropionate [cytosol] + chloride [cytosol] + 2 Na+ [cytosol]. Transport of 3-Ureidopropionate, no gene assigned. Closed in the default model.
- L-cysteate [cytosol] → L-cysteate [mitochondria]. Transport of L-Cysteate, Diffusion, no gene assigned. Closed in the default model.
- formate [cytosol] ⇌ formate [mitochondria]. MAR04944, encoded by SLC19A1. PMID 11300510, 16171773, 18288723, 3768436, 911815. Rhea 29682, 29679; MetaNetX MNXR99620.
- formate [cytosol] ⇌ formate [nucleus]. MAR08871, no gene assigned. Rhea 29682, 29679; MetaNetX MNXR99625.
- formate [cytosol] ⇌ formate [endoplasmic reticulum]. MAR04942, encoded by SLC19A1. PMID 11300510, 16171773, 18288723, 3768436, 911815. Rhea 29682, 29679; MetaNetX MNXR99620.
- acetate [cytosol] ⇌ acetate [mitochondria]. MAR05292, encoded by SLC16A12 or SLC16A9 or SLC16A13. PMID 11004451, 911815. Rhea 27817, 27814; MetaNetX MNXR95429.
- acetate [cytosol] ⇌ acetate [Golgi apparatus]. MAR08496, encoded by SLC16A12 or SLC16A9 or SLC16A13. Rhea 27817, 27814; MetaNetX MNXR95431.
- acetate [cytosol] + H+ [cytosol] → acetate [mitochondria] + H+ [mitochondria]. Acetate Mitochondrial Transport via Proton Symport (EC 2.1.1.4), no gene assigned. PMID 10198029, 15755952. MetaNetX MNXR95429. Closed in the default model.
- (R)-3-hydroxybutanoate [cytosol] + butyrate [extracellular] → (R)-3-hydroxybutanoate [extracellular] + butyrate [cytosol]. MAR06052, encoded by SLC16A8 or SLC16A6 or SLC16A7 or SLC16A3 or SLC16A1 or SLC16A4 or SLC16A5. PMID 12739169. MetaNetX MNXR106033. Closed in the default model.
- butyrate [extracellular] + Na+ [extracellular] → butyrate [cytosol] + Na+ [cytosol]. Butyrate Transport by Smct1, encoded by SLC5A8. Closed in the default model.
- acetoacetate [cytosol] + H+ [cytosol] → acetoacetate [mitochondria] + H+ [mitochondria]. MAR04977, encoded by SLC16A1. PMID 12739169, 18305372. MetaNetX MNXR95207.
- acetoacetate [cytosol] ⇌ acetoacetate [peroxisome]. Acetoacetate Intracellular Transport Unknown Mechanism (EC 2.3.1.16), no gene assigned. Rhea 29754, 29751; MetaNetX MNXR95208.
- (R)-3-hydroxybutanoate [cytosol] + H+ [cytosol] → (R)-3-hydroxybutanoate [mitochondria] + H+ [mitochondria]. MAR05016, encoded by SLC16A1. PMID 12739169, 18305372. MetaNetX MNXR96249.
- (R)-3-hydroxybutanoate [mitochondria] + H+ [inner mitochondria] → (R)-3-hydroxybutanoate [cytosol] + H+ [mitochondria]. MAR05015, no gene assigned. MetaNetX MNXR96249.
- ATP [cytosol] + GSH [cytosol] + H2O [cytosol] → ADP [cytosol] + GSH [extracellular] + H+ [cytosol] + Pi [cytosol]. MAR05442, encoded by ABCC5. Rhea 29788, 29787; MetaNetX MNXR100447.
- GSH [cytosol] + Pi [mitochondria] → GSH [mitochondria] + Pi [cytosol]. MAR04940, encoded by SLC25A10. PMID 15845418, 16600197, 9639574. MetaNetX MNXR105402. Closed in the default model.
- GSH [cytosol] → GSH [peroxisome]. MAR09014, no gene assigned.
- GSH [cytosol] ⇌ GSH [endoplasmic reticulum]. MAR01035, no gene assigned. MetaNetX MNXR100449.
- GSH [cytosol] → GSH [extracellular]. Utilized Transport (EC 1.8.1.9), no gene assigned. PMID 15845416. MetaNetX MNXR100449. Closed in the default model.
- cholate [extracellular] + 2 Na+ [extracellular] → cholate [cytosol] + 2 Na+ [cytosol]. MAR08660, encoded by SLC10A1 or SLC10A2. MetaNetX MNXR96696. Closed in the default model.
- cholate [mitochondria] → cholate [cytosol]. MAR01666 (EC 6.2.1.7), encoded by SLC27A5 or SLC27A2. PMID 12543708. MetaNetX MNXR125298.

Subsystem: Transport reactions